Tyrosine, Tryptophan, and Phenylalanine Metabolism in an organism or community that the file does not name
Subsystem of NT5045 (franciscozorrilla/melanie_screen_GEMs), a genome-scale metabolic model of an organism or community that the file does not name. It holds 22 reactions and 23 genes.
The model file names no subsystems; reactions are grouped by the subsystem or pathway that their identifiers have in BiGG, VMH, KEGG or MetaCyc, so a group may be only a fragment of its pathway.

- D-Erythrose 4-phosphate + H2O + Phosphoenolpyruvate -> 2-Dehydro-3-deoxy-D-arabino-heptonate 7-phosphate + Phosphate in the cytosol. 3-deoxy-D-arabino-heptulosonate 7-phosphate synthetase (EC 2.5.1.54), encoded by NZ_NNSR01000073_1_114.
- 2-Dehydro-3-deoxy-D-arabino-heptonate 7-phosphate -> 3-Dehydroquinate + Phosphate in the cytosol. 3-dehydroquinate synthase (EC 4.2.3.4), encoded by NZ_NNSR01000073_1_112 or NZ_NNSR01000073_1_115.
- 3-Dehydroquinate -> 3-Dehydroshikimate + H2O in the cytosol. 3-dehydroquinate dehydratase, irreversible (EC 4.2.1.10), encoded by NZ_NNSR01000046_1_33 or NZ_NNSR01000072_1_114.
- 3-Dehydroshikimate + H+ + Nicotinamide adenine dinucleotide phosphate - reduced <-> Nicotinamide adenine dinucleotide phosphate + Shikimate in the cytosol. Shikimate dehydrogenase (EC 1.1.1.282), encoded by NZ_NNSR01000073_1_116.
- ATP + Shikimate -> ADP + H+ + Shikimate 5-phosphate in the cytosol. Shikimate kinase (EC 2.7.1.71), encoded by NZ_NNSR01000073_1_108 or NZ_NNSR01000073_1_115.
- Phosphoenolpyruvate + Shikimate 5-phosphate <-> 5-O-(1-Carboxyvinyl)-3-phosphoshikimate + Phosphate in the cytosol. 3-phosphoshikimate 1-carboxyvinyltransferase (EC 2.5.1.19), encoded by NZ_NNSR01000073_1_111.
- 5-O-(1-Carboxyvinyl)-3-phosphoshikimate -> Chorismate + Phosphate in the cytosol. Chorismate synthase (EC 4.2.3.5), encoded by NZ_NNSR01000073_1_110.
- Chorismate + L-Glutamine -> Anthranilate + L-Glutamate + H+ + Pyruvate in the cytosol. Anthranilate synthase (EC 4.1.3.27), encoded by NZ_NNSR01000016_1_16 or NZ_NNSR01000016_1_17 or (NZ_NNSR01000016_1_16 and NZ_NNSR01000016_1_17).
- Anthranilate + 5-Phospho-alpha-D-ribose 1-diphosphate -> Diphosphate + N-(5-Phospho-D-ribosyl)anthranilate in the cytosol. Anthranilate phosphoribosyltransferase (EC 2.4.2.18), encoded by NZ_NNSR01000016_1_15 or NZ_NNSR01000016_1_16.
- N-(5-Phospho-D-ribosyl)anthranilate -> 1-(2-Carboxyphenylamino)-1-deoxy-D-ribulose 5-phosphate in the cytosol. Phosphoribosylanthranilate isomerase (irreversible) (EC 5.3.1.24), encoded by NZ_NNSR01000042_1_17.
- 1-(2-Carboxyphenylamino)-1-deoxy-D-ribulose 5-phosphate + H+ -> C'-(3-Indolyl)-glycerol 3-phosphate + CO2 + H2O in the cytosol. Indole-3-glycerol-phosphate synthase (EC 4.1.1.48), encoded by NZ_NNSR01000016_1_14.
- C'-(3-Indolyl)-glycerol 3-phosphate + L-Serine -> Glyceraldehyde 3-phosphate + H2O + L-Tryptophan in the cytosol. Tryptophan synthase (indoleglycerol phosphate) (EC 4.2.1.20), encoded by NZ_NNSR01000016_1_13 or NZ_NNSR01000038_1_74 or (NZ_NNSR01000016_1_12 and NZ_NNSR01000016_1_13) or (NZ_NNSR01000016_1_12 and NZ_NNSR01000038_1_74).
- C'-(3-Indolyl)-glycerol 3-phosphate -> Glyceraldehyde 3-phosphate + Indole in the cytosol. Tryptophan synthase (indoleglycerol phosphate) (EC 4.2.1.20), encoded by NZ_NNSR01000016_1_12.
- Indole + L-Serine -> H2O + L-Tryptophan in the cytosol. Tryptophan synthase (indole) (EC 4.2.1.20), encoded by NZ_NNSR01000016_1_13 or NZ_NNSR01000038_1_74.
- 2-Oxoglutarate + L-Phenylalanine <-> L-Glutamate + Phenylpyruvate in the cytosol. Phenylalanine transaminase (EC 2.6.1.9), encoded by NZ_NNSR01000026_1_50 or NZ_NNSR01000041_1_32 or NZ_NNSR01000063_1_14 or NZ_NNSR01000073_1_37.
- 2-Oxoglutarate + L-Tyrosine <-> 3-(4-Hydroxyphenyl)pyruvate + L-Glutamate in the cytosol. Tyrosine transaminase (EC 2.6.1.1, 2.6.1.5, 2.6.1.57), encoded by NZ_NNSR01000026_1_50 or NZ_NNSR01000041_1_32 or NZ_NNSR01000063_1_14.
- 3-(4-Hydroxyphenyl)pyruvate + Coenzyme A + Ferredoxin (oxidized form 4:2) <-> CO2 + H+ + 4 Hydroxyphenylacetyl CoA C29H42N7O18P3S + Ferredoxin (reduced form 4:2) in the cytosol. Indolepyruvate ferredoxin oxidoreductase (hydroxyphenylpyvurate), no gene assigned.
- Coenzyme A + Phenylpyruvate + Ferredoxin (oxidized form 4:2) <-> CO2 + H+ + Phenylacetyl-CoA + Ferredoxin (reduced form 4:2) in the cytosol. Indolepyruvate ferredoxin oxidoreductase (phenylpyvurate), no gene assigned.
- Chorismate -> Prephenate in the cytosol. Chorismate mutase (EC 5.4.99.5), encoded by NZ_NNSR01000073_1_109 or NZ_NNSR01000073_1_114.
- Nicotinamide adenine dinucleotide + Prephenate -> 3-(4-Hydroxyphenyl)pyruvate + CO2 + Nicotinamide adenine dinucleotide - reduced in the cytosol. Prephenate dehydrogenase (EC 1.3.1.12), encoded by NZ_NNSR01000073_1_113.
- H+ + Prephenate -> CO2 + H2O + Phenylpyruvate in the cytosol. Prephenate dehydratase (EC 4.2.1.91), encoded by NZ_NNSR01000073_1_109.
- H+ + Indolepyruvate <-> CO2 + Indole 3 acetaldehyde in the cytosol. Indole 3 pyruvate decarboxylase (EC 4.1.1.74), no gene assigned.